guanine and guanosine salvage in an organism or community that the file does not name
Subsystem of Borkfalkia_sp904373255_corn_gapFilled_adapted (ParkinsonLab/Chicken_microbiome), a genome-scale metabolic model of an organism or community that the file does not name. It holds 10 reactions and 2 genes.

reaction | equation | compartment | EC | gene rule | PMID
rxn00139_c0: AMP:diphosphate phospho-D-ribosyltransferase | PRPP + Adenine => H+ + AMP + PPi | cytosol | 2.4.2.8 | k141_60_6154_6687 | -
rxn01446_c0: Deoxyguanosine:orthophosphate ribosyltransferase | Phosphate + Deoxyguanosine <=> Guanine + deoxyribose-1-phosphate | cytosol | 2.4.2.2, 2.4.2.4 | k141_51_4453_3167 | -
rxn00915_c0: GMP:diphosphate 5-phospho-alpha-D-ribosyltransferase | PRPP + Guanine => H+ + PPi + GMP | cytosol | 2.4.2.8 | k141_60_6154_6687 | -
rxn01799_c0: deoxyuridine:orthophosphate 2-deoxy-D-ribosyltransferase | Phosphate + Deoxyuridine <=> Uracil + deoxyribose-1-phosphate | cytosol | 2.4.2.2, 2.4.2.4 | k141_51_4453_3167 | -
rxn01985_c0: Deoxyinosine:orthophosphate ribosyltransferase | Phosphate + Deoxyinosine <=> HYXN + deoxyribose-1-phosphate | cytosol | 2.4.2.2, 2.4.2.4 | k141_51_4453_3167 | -
rxn00836_c0: IMP:diphosphate phospho-D-ribosyltransferase | PRPP + HYXN => H+ + PPi + IMP | cytosol | 2.4.2.8 | k141_60_6154_6687 | -
rxn01544_c0: XMP:pyrophosphate phosphoribosyltransferase | PRPP + XAN => H+ + PPi + XMP | cytosol | 2.4.2.8 | k141_60_6154_6687 | -
rxn11765_c0: 6-thioinosine 5'-monophosphate:diphosphate phospho-D-ribosyltransferase | PRPP + Mercaptopurine <=> PPi + 6-Thioinosine 5'-monophosphate | cytosol | 2.4.2.8 | k141_60_6154_6687 | -
rxn11766_c0: 6-methylthiopurine 5'-monophosphate ribonucleotide:diphosphate phospho-D-ribosyltransferase | PRPP + 6-Methylmercaptopurine => PPi + 6-Methylthioinosine-5'-monophosphate | cytosol | 2.4.2.8 | k141_60_6154_6687 | -
rxn11773_c0: 6-thioguanosine monophosphate:diphosphate phospho-D-ribosyltransferase | PRPP + Thioguanine <=> PPi + 6-Thioguanosine monophosphate | cytosol | 2.4.2.8 | k141_60_6154_6687 | -